Pathway: Butanoate metabolism - Shewanella sp. H8
KEGG pathway sheh00650
Organism: Shewanella sp. H8 (Prokaryotes > Bacteria > other Gammaproteobacteria > Shewanella)
Derived from the reference map by orthology, which does not show that the pathway is active here.
Class: Metabolism > Carbohydrate metabolism

## GABA (gamma-Aminobutyrate) shunt (module M00027, partly present)
Step 1: L-Glutamate => 4-Aminobutanoate. Reaction R00261. No gene is listed for this step.
Step 2: 4-Aminobutanoate <=> Succinate semialdehyde. 4-Aminobutanoate + 2-Oxoglutarate <=> Succinate semialdehyde + L-Glutamate (R01648, EC 2.6.1.19). Catalysed by 4-aminobutyrate aminotransferase / (S)-3-amino-2-methylpropionate transaminase / 5-aminovalerate transaminase: gabT (ABIS04_04500).
Step 3: Succinate semialdehyde => Succinate. Succinate semialdehyde + NAD+ + H2O <=> Succinate + NADH + H+ (R00713, EC 1.2.1.16). Catalysed by succinate-semialdehyde dehydrogenase / glutarate-semialdehyde dehydrogenase: gabD (ABIS04_04495), ABIS04_05425. Alternatively: Succinate semialdehyde + NADP+ + H2O <=> Succinate + NADPH + H+ (R00714, EC 1.2.1.16, 1.2.1.79). Catalysed by succinate-semialdehyde dehydrogenase / glutarate-semialdehyde dehydrogenase: gabD, ABIS04_05425.

## Further reactions
- Acetyl-CoA <=> Acetoacetyl-CoA. 2 Acetyl-CoA <=> CoA + Acetoacetyl-CoA (R00238, EC 2.3.1.16, 2.3.1.9). Catalysed by acetyl-CoA C-acetyltransferase: ABIS04_12400; acetyl-CoA acyltransferase: ABIS04_09275.
- (S)-3-Hydroxy-3-methylglutaryl-CoA => Acetoacetate + Acetyl-CoA. (S)-3-Hydroxy-3-methylglutaryl-CoA <=> Acetyl-CoA + Acetoacetate (R01360, EC 4.1.3.4). Catalysed by hydroxymethylglutaryl-CoA lyase: ABIS04_05765.
- Acetoacetate <=> Acetoacetyl-CoA. Succinyl-CoA + Acetoacetate <=> Succinate + Acetoacetyl-CoA (R00410, EC 2.8.3.5). Catalysed by 3-oxoacid CoA-transferase subunit A: ABIS04_05760; 3-oxoacid CoA-transferase subunit B: ABIS04_05755.
- Succinate <=> Fumarate. Quinone + Succinate <=> Hydroquinone + Fumarate (R02164, EC 1.3.5.1). Catalysed by succinate dehydrogenase flavoprotein subunit: ABIS04_02170; succinate dehydrogenase flavoprotein subunit: sdhA (ABIS04_11165); succinate dehydrogenase iron-sulfur subunit: ABIS04_11160; succinate dehydrogenase cytochrome b subunit: sdhC (ABIS04_11175); succinate dehydrogenase membrane anchor subunit: sdhD (ABIS04_11170); succinate dehydrogenase iron-sulfur subunit: ABIS04_02175; succinate dehydrogenase subunit C: ABIS04_02165.
- Fumarate <=> Succinate. Succinate + 2 Ferricytochrome c <=> Fumarate + 2 Ferrocytochrome c (R13137, EC 1.3.2.4). Catalysed by fumarate reductase (cytochrome): ABIS04_17690.
- Pyruvate => Acetyl-CoA. Acetyl-CoA + Formate <=> CoA + Pyruvate (R00212, EC 2.3.1.54). Catalysed by formate C-acetyltransferase: pflB (ABIS04_07040).
- Pyruvate => (S)-2-Acetolactate. (S)-2-Acetolactate + CO2 <=> 2 Pyruvate (R00226, EC 2.2.1.6). Catalysed by acetolactate synthase I/II/III large subunit: ilvG (ABIS04_01930), ABIS04_07895; acetolactate synthase I/III small subunit: ilvN (ABIS04_07890); acetolactate synthase II small subunit: ilvM (ABIS04_01935).
- (R)-Acetoin <=> (R,R)-Butane-2,3-diol. (R,R)-Butane-2,3-diol + NAD+ <=> (R)-Acetoin + NADH + H+ (R02946, EC 1.1.1.4). Catalysed by meso-butanediol dehydrogenase / (S,S)-butanediol dehydrogenase / diacetyl reductase: ABIS04_01045.
- Diacetyl => (R)-Acetoin. (R)-Acetoin + NAD+ <=> Diacetyl + NADH + H+ (R02855, EC 1.1.1.303). Catalysed by meso-butanediol dehydrogenase / (S,S)-butanediol dehydrogenase / diacetyl reductase: ABIS04_01045.
- Diacetyl => (S)-Acetoin. Diacetyl + NADH + H+ <=> (S)-Acetoin + NAD+ (R09078, EC 1.1.1.304). Catalysed by meso-butanediol dehydrogenase / (S,S)-butanediol dehydrogenase / diacetyl reductase: ABIS04_01045.
- (S)-Acetoin <=> (S,S)-Butane-2,3-diol. (S,S)-Butane-2,3-diol + NAD+ <=> (S)-Acetoin + NADH + H+ (R03707, EC 1.1.1.76). Catalysed by meso-butanediol dehydrogenase / (S,S)-butanediol dehydrogenase / diacetyl reductase: ABIS04_01045.
- Butanal => Butanoyl-CoA. Butanal + CoA + NAD+ <=> Butanoyl-CoA + NADH + H+ (R01172, EC 1.2.1.10). Catalysed by acetaldehyde dehydrogenase / alcohol dehydrogenase: adhE (ABIS04_09995).
- Crotonoyl-CoA => Butanoyl-CoA. Butanoyl-CoA + NAD+ <=> Crotonoyl-CoA + NADH + H+ (R01171, EC 1.3.1.44). Catalysed by enoyl-[acyl-carrier protein] reductase / trans-2-enoyl-CoA reductase (NAD+): fabV (ABIS04_06590).
- Crotonoyl-CoA <=> (S)-3-Hydroxybutanoyl-CoA. (S)-3-Hydroxybutanoyl-CoA <=> Crotonoyl-CoA + H2O (R03026, EC 4.2.1.17). Catalysed by 3-hydroxyacyl-CoA dehydrogenase / enoyl-CoA hydratase / 3-hydroxybutyryl-CoA epimerase: fadJ (ABIS04_06145); 3-hydroxyacyl-CoA dehydrogenase / enoyl-CoA hydratase / 3-hydroxybutyryl-CoA epimerase / enoyl-CoA isomerase: fadB (ABIS04_00065).
- (S)-3-Hydroxybutanoyl-CoA <=> Acetoacetyl-CoA. (S)-3-Hydroxybutanoyl-CoA + NAD+ <=> Acetoacetyl-CoA + NADH + H+ (R01975, EC 1.1.1.35). Catalysed by 3-hydroxyacyl-CoA dehydrogenase / enoyl-CoA hydratase / 3-hydroxybutyryl-CoA epimerase: fadJ; 3-hydroxyacyl-CoA dehydrogenase / enoyl-CoA hydratase / 3-hydroxybutyryl-CoA epimerase / enoyl-CoA isomerase: fadB.
- (S)-3-Hydroxybutanoyl-CoA <=> (R)-3-Hydroxybutanoyl-CoA (R03276, EC 5.1.2.3). Catalysed by 3-hydroxyacyl-CoA dehydrogenase / enoyl-CoA hydratase / 3-hydroxybutyryl-CoA epimerase: fadJ; 3-hydroxyacyl-CoA dehydrogenase / enoyl-CoA hydratase / 3-hydroxybutyryl-CoA epimerase / enoyl-CoA isomerase: fadB.
- Glutaconyl-1-CoA => Crotonoyl-CoA. Glutaconyl-1-CoA <=> Crotonoyl-CoA + CO2 (R03028, EC 1.3.8.6, 7.2.4.5). Catalysed by carboxybiotin decarboxylase: ABIS04_13850.
- meso-2,3-Butanediol <=> (R)-Acetoin. meso-2,3-Butanediol + NAD+ <=> (R)-Acetoin + NADH + H+ (R10505, EC 1.1.1.-). Catalysed by meso-butanediol dehydrogenase / (S,S)-butanediol dehydrogenase / diacetyl reductase: ABIS04_01045.
